One subsystem of simpleRev_recon3 (sysbiolux/ISB705MetabolicNetworkModeling), a genome-scale metabolic model of Homo sapiens: 2652 reactions and 291 genes (part 8 of 21).

857. Y+Lat2 Utilized Transport
   Sodium [extracellular space] + L-Homoserine [cytosol] + L-Valine [extracellular space] => Sodium [cytosol] + L-Homoserine [extracellular space] + L-Valine [cytosol]
   Genes: SLC7A6
   Evidence: PMID 14770309, 14770310

858. Y+Lat2 Utilized Transport
   Sodium [extracellular space] + L-Homoserine [extracellular space] + L-Valine [cytosol] => Sodium [cytosol] + L-Homoserine [cytosol] + L-Valine [extracellular space]
   Genes: SLC7A6
   Evidence: PMID 14770309, 14770310

859. Y+Lat2 Utilized Transport
   Sodium [extracellular space] + L-Threonine [extracellular space] + L-Homoserine [cytosol] => Sodium [cytosol] + L-Threonine [cytosol] + L-Homoserine [extracellular space]
   Genes: SLC7A6
   Evidence: PMID 14770309, 14770310

860. Y+Lat2 Utilized Transport
   Sodium [extracellular space] + L-Threonine [cytosol] + L-Homoserine [extracellular space] => Sodium [cytosol] + L-Threonine [extracellular space] + L-Homoserine [cytosol]
   Genes: SLC7A6
   Evidence: PMID 14770309, 14770310

861. Y+Lat2 Utilized Transport
   Sodium [extracellular space] + L-Homoserine [cytosol] + L-Isoleucine [extracellular space] => Sodium [cytosol] + L-Homoserine [extracellular space] + L-Isoleucine [cytosol]
   Genes: SLC7A6
   Evidence: PMID 14770309, 14770310

862. Y+Lat2 Utilized Transport
   Sodium [extracellular space] + L-Homoserine [extracellular space] + L-Isoleucine [cytosol] => Sodium [cytosol] + L-Homoserine [cytosol] + L-Isoleucine [extracellular space]
   Genes: SLC7A6
   Evidence: PMID 14770309, 14770310

863. Amino Acid-Polyamine-Organocation (Apc) Tcdb:2.A.3.8.15
   L-Lysine [extracellular space] + L-Homoserine [cytosol] => L-Lysine [cytosol] + L-Homoserine [extracellular space]
   Genes: SLC7A9
   Evidence: PMID 14770309, 14770310

864. Y+Lat2 Utilized Transport
   Sodium [extracellular space] + L-Lysine [cytosol] + L-Homoserine [extracellular space] => Sodium [cytosol] + L-Lysine [extracellular space] + L-Homoserine [cytosol]
   Genes: SLC7A6
   Evidence: PMID 14770309, 14770310

865. Amino Acid-Polyamine-Organocation (Apc) Tcdb:2.A.3.8.15
   L-Homoserine [cytosol] + Ornithine [extracellular space] => Ornithine [cytosol] + L-Homoserine [extracellular space]
   Genes: SLC7A9
   Evidence: PMID 14770309, 14770310

866. Y+Lat2 Utilized Transport
   Sodium [extracellular space] + Ornithine [cytosol] + L-Homoserine [extracellular space] => Sodium [cytosol] + L-Homoserine [cytosol] + Ornithine [extracellular space]
   Genes: SLC7A6
   Evidence: PMID 14770309, 14770310

867. Amino Acid-Polyamine-Organocation (Apc) Tcdb:2.A.3.8.15
   L-Histidine [extracellular space] + L-Homoserine [cytosol] => L-Homoserine [extracellular space] + L-Histidine [cytosol]
   Genes: SLC7A9
   Evidence: PMID 14770309, 14770310

868. Y+Lat2 Utilized Transport
   Sodium [extracellular space] + L-Serine [extracellular space] + L-Histidine [cytosol] => Sodium [cytosol] + L-Serine [cytosol] + L-Histidine [extracellular space]
   Genes: SLC7A6
   Evidence: PMID 14770309, 14770310

869. Amino Acid-Polyamine-Organocation (Apc) Tcdb:2.A.3.8.15
   L-Methionine [cytosol] + L-Histidine [extracellular space] => L-Histidine [cytosol] + L-Methionine [extracellular space]
   Genes: SLC7A9
   Evidence: PMID 14770309, 14770310

870. Y+Lat2 Utilized Transport
   Sodium [extracellular space] + L-Histidine [cytosol] + L-Methionine [extracellular space] => Sodium [cytosol] + L-Methionine [cytosol] + L-Histidine [extracellular space]
   Genes: SLC7A6
   Evidence: PMID 14770309, 14770310

871. Amino Acid-Polyamine-Organocation (Apc) Tcdb:2.A.3.8.15
   L-Histidine [extracellular space] + L-Tryptophan [cytosol] => L-Histidine [cytosol] + L-Tryptophan [extracellular space]
   Genes: SLC7A9
   Evidence: PMID 14770309, 14770310

872. Y+Lat2 Utilized Transport
   Sodium [extracellular space] + L-Histidine [cytosol] + L-Tryptophan [extracellular space] => Sodium [cytosol] + L-Histidine [extracellular space] + L-Tryptophan [cytosol]
   Genes: SLC7A6
   Evidence: PMID 14770309, 14770310

873. Amino Acid-Polyamine-Organocation (Apc) Tcdb:2.A.3.8.15
   L-Histidine [extracellular space] + L-Phenylalanine [cytosol] => L-Histidine [cytosol] + L-Phenylalanine [extracellular space]
   Genes: SLC7A9
   Evidence: PMID 14770309, 14770310

874. Y+Lat2 Utilized Transport
   Sodium [extracellular space] + L-Histidine [cytosol] + L-Phenylalanine [extracellular space] => Sodium [cytosol] + L-Histidine [extracellular space] + L-Phenylalanine [cytosol]
   Genes: SLC7A6
   Evidence: PMID 14770309, 14770310

875. Amino Acid-Polyamine-Organocation (Apc) Tcdb:2.A.3.8.15
   L-Histidine [extracellular space] + L-Tyrosine [cytosol] => L-Histidine [cytosol] + L-Tyrosine [extracellular space]
   Genes: SLC7A9
   Evidence: PMID 14770309, 14770310

876. Y+Lat2 Utilized Transport
   Sodium [extracellular space] + L-Histidine [cytosol] + L-Tyrosine [extracellular space] => Sodium [cytosol] + L-Histidine [extracellular space] + L-Tyrosine [cytosol]
   Genes: SLC7A6
   Evidence: PMID 14770309, 14770310

877. Amino Acid-Polyamine-Organocation (Apc) Tcdb:2.A.3.8.15
   L-Histidine [extracellular space] + L-Leucine [cytosol] => L-Histidine [cytosol] + L-Leucine [extracellular space]
   Genes: SLC7A9
   Evidence: PMID 14770309, 14770310

878. Y+Lat2 Utilized Transport
   Sodium [extracellular space] + L-Histidine [cytosol] + L-Leucine [extracellular space] => Sodium [cytosol] + L-Histidine [extracellular space] + L-Leucine [cytosol]
   Genes: SLC7A6
   Evidence: PMID 14770309, 14770310

879. Amino Acid-Polyamine-Organocation (Apc) Tcdb:2.A.3.8.15
   L-Histidine [extracellular space] + L-Proline [cytosol] => L-Histidine [cytosol] + L-Proline [extracellular space]
   Genes: SLC7A9
   Evidence: PMID 14770309, 14770310

880. Y+Lat2 Utilized Transport
   Sodium [extracellular space] + L-Histidine [cytosol] + L-Proline [extracellular space] => Sodium [cytosol] + L-Histidine [extracellular space] + L-Proline [cytosol]
   Genes: SLC7A6
   Evidence: PMID 14770309, 14770310

881. Amino Acid-Polyamine-Organocation (Apc) Tcdb:2.A.3.8.15
   L-Histidine [extracellular space] + L-Valine [cytosol] => L-Histidine [cytosol] + L-Valine [extracellular space]
   Genes: SLC7A9
   Evidence: PMID 14770309, 14770310

882. Y+Lat2 Utilized Transport
   Sodium [extracellular space] + L-Histidine [cytosol] + L-Valine [extracellular space] => Sodium [cytosol] + L-Histidine [extracellular space] + L-Valine [cytosol]
   Genes: SLC7A6
   Evidence: PMID 14770309, 14770310

883. Amino Acid-Polyamine-Organocation (Apc) Tcdb:2.A.3.8.15
   L-Threonine [cytosol] + L-Histidine [extracellular space] => L-Threonine [extracellular space] + L-Histidine [cytosol]
   Genes: SLC7A9
   Evidence: PMID 14770309, 14770310

884. Y+Lat2 Utilized Transport
   Sodium [extracellular space] + L-Threonine [extracellular space] + L-Histidine [cytosol] => Sodium [cytosol] + L-Threonine [cytosol] + L-Histidine [extracellular space]
   Genes: SLC7A6
   Evidence: PMID 14770309, 14770310

885. Amino Acid-Polyamine-Organocation (Apc) Tcdb:2.A.3.8.15
   L-Histidine [extracellular space] + L-Isoleucine [cytosol] => L-Histidine [cytosol] + L-Isoleucine [extracellular space]
   Genes: SLC7A9
   Evidence: PMID 14770309, 14770310

886. Y+Lat2 Utilized Transport
   Sodium [extracellular space] + L-Homoserine [extracellular space] + L-Histidine [cytosol] => Sodium [cytosol] + L-Histidine [extracellular space] + L-Homoserine [cytosol]
   Genes: SLC7A6
   Evidence: PMID 14770309, 14770310

887. Transport of L-Histidine with Symport of Sodium And Antiport of Proton by Snat5 Transporter
   Proton [cytosol] + Sodium [extracellular space] + L-Histidine [extracellular space] <=> Proton [extracellular space] + Sodium [cytosol] + L-Histidine [cytosol]
   Genes: SLC38A5
   Evidence: PMID 12845534, 18195088
   Note: SNAT5 performs both symport with sodium and antiport with proton, for the net transport of neutral amino acid into the cell. Cellular localization has been reported in stomach, brain, liver, lung, small intestine, spleen, colon and kidney. (PMID: 12845534)

888. Y+Lat2 Utilized Transport
   Sodium [extracellular space] + L-Histidine [cytosol] + L-Isoleucine [extracellular space] => Sodium [cytosol] + L-Histidine [extracellular space] + L-Isoleucine [cytosol]
   Genes: SLC7A6
   Evidence: PMID 14770309, 14770310

889. HMR 9593
   2 Sodium [extracellular space] + Chloride [extracellular space] + L-Histidine [extracellular space] => 2 Sodium [cytosol] + Chloride [cytosol] + L-Histidine [cytosol]
   Genes: SLC6A14 or SLC6A9

890. Amino Acid-Polyamine-Organocation (Apc) Tcdb:2.A.3.8.1
   L-Serine [extracellular space] + L-Isoleucine [cytosol] <=> L-Serine [cytosol] + L-Isoleucine [extracellular space]
   Genes: SLC7A5
   Evidence: PMID 14770309, 14770310

891. Transport of L-Isoleucine  via Sodium Symport
   Sodium [extracellular space] + L-Isoleucine [extracellular space] => Sodium [cytosol] + L-Isoleucine [cytosol]
   Genes: SLC6A14 or (SLC6A19 and CLTRN) or (SLC6A19 and ACE2)
   Evidence: PMID 11133652, 12719981

892. Amino Acid-Polyamine-Organocation (Apc) Tcdb:2.A.3.8.1
   L-Isoleucine [cytosol] + L-Methionine [extracellular space] <=> L-Methionine [cytosol] + L-Isoleucine [extracellular space]
   Genes: SLC7A5
   Evidence: PMID 14770309, 14770310

893. Amino Acid-Polyamine-Organocation (Apc) Tcdb:2.A.3.8.1
   L-Isoleucine [cytosol] + L-Tryptophan [extracellular space] <=> L-Isoleucine [extracellular space] + L-Tryptophan [cytosol]
   Genes: SLC7A5
   Evidence: PMID 14770309, 14770310

894. Amino Acid-Polyamine-Organocation (Apc) Tcdb:2.A.3.8.1
   L-Isoleucine [cytosol] + L-Phenylalanine [extracellular space] <=> L-Isoleucine [extracellular space] + L-Phenylalanine [cytosol]
   Genes: SLC7A5
   Evidence: PMID 14770309, 14770310

895. Amino Acid-Polyamine-Organocation (Apc) Tcdb:2.A.3.8.1
   L-Isoleucine [cytosol] + L-Tyrosine [extracellular space] <=> L-Tyrosine [cytosol] + L-Isoleucine [extracellular space]
   Genes: SLC7A5
   Evidence: PMID 14770309, 14770310

896. Amino Acid-Polyamine-Organocation (Apc) Tcdb:2.A.3.8.1
   L-Isoleucine [cytosol] + L-Leucine [extracellular space] <=> L-Isoleucine [extracellular space] + L-Leucine [cytosol]
   Genes: SLC7A5
   Evidence: PMID 14770309, 14770310

897. Amino Acid-Polyamine-Organocation (Apc) Tcdb:2.A.3.8.1
   L-Isoleucine [cytosol] + L-Proline [extracellular space] <=> L-Isoleucine [extracellular space] + L-Proline [cytosol]
   Genes: SLC7A5
   Evidence: PMID 14770309, 14770310

898. Amino Acid-Polyamine-Organocation (Apc) Tcdb:2.A.3.8.1
   L-Isoleucine [cytosol] + L-Valine [extracellular space] <=> L-Isoleucine [extracellular space] + L-Valine [cytosol]
   Genes: SLC7A5
   Evidence: PMID 14770309, 14770310

899. Amino Acid-Polyamine-Organocation (Apc) Tcdb:2.A.3.8.1
   L-Threonine [extracellular space] + L-Isoleucine [cytosol] <=> L-Threonine [cytosol] + L-Isoleucine [extracellular space]
   Genes: SLC7A5
   Evidence: PMID 14770309, 14770310

900. Y+Lat2 Utilized Transport
   Sodium [extracellular space] + L-Serine [cytosol] + L-Isoleucine [extracellular space] => Sodium [cytosol] + L-Serine [extracellular space] + L-Isoleucine [cytosol]
   Genes: SLC7A6
   Evidence: PMID 14770309, 14770310

901. Y+Lat2 Utilized Transport
   Sodium [extracellular space] + L-Serine [extracellular space] + L-Isoleucine [cytosol] => Sodium [cytosol] + L-Serine [cytosol] + L-Isoleucine [extracellular space]
   Genes: SLC7A6
   Evidence: PMID 14770309, 14770310

902. Y+Lat2 Utilized Transport
   Sodium [extracellular space] + L-Methionine [cytosol] + L-Isoleucine [extracellular space] => Sodium [cytosol] + L-Isoleucine [cytosol] + L-Methionine [extracellular space]
   Genes: SLC7A6
   Evidence: PMID 14770309, 14770310

903. Y+Lat2 Utilized Transport
   Sodium [extracellular space] + L-Isoleucine [cytosol] + L-Methionine [extracellular space] => Sodium [cytosol] + L-Methionine [cytosol] + L-Isoleucine [extracellular space]
   Genes: SLC7A6
   Evidence: PMID 14770309, 14770310

904. Y+Lat2 Utilized Transport
   Sodium [extracellular space] + L-Isoleucine [extracellular space] + L-Tryptophan [cytosol] => Sodium [cytosol] + L-Isoleucine [cytosol] + L-Tryptophan [extracellular space]
   Genes: SLC7A6
   Evidence: PMID 14770309, 14770310

905. Y+Lat2 Utilized Transport
   Sodium [extracellular space] + L-Isoleucine [cytosol] + L-Tryptophan [extracellular space] => Sodium [cytosol] + L-Isoleucine [extracellular space] + L-Tryptophan [cytosol]
   Genes: SLC7A6
   Evidence: PMID 14770309, 14770310

906. Y+Lat2 Utilized Transport
   Sodium [extracellular space] + L-Isoleucine [extracellular space] + L-Phenylalanine [cytosol] => Sodium [cytosol] + L-Isoleucine [cytosol] + L-Phenylalanine [extracellular space]
   Genes: SLC7A6
   Evidence: PMID 14770309, 14770310

907. Y+Lat2 Utilized Transport
   Sodium [extracellular space] + L-Isoleucine [cytosol] + L-Phenylalanine [extracellular space] => Sodium [cytosol] + L-Isoleucine [extracellular space] + L-Phenylalanine [cytosol]
   Genes: SLC7A6
   Evidence: PMID 14770309, 14770310

908. Y+Lat2 Utilized Transport
   Sodium [extracellular space] + L-Tyrosine [cytosol] + L-Isoleucine [extracellular space] => Sodium [cytosol] + L-Isoleucine [cytosol] + L-Tyrosine [extracellular space]
   Genes: SLC7A6
   Evidence: PMID 14770309, 14770310

909. Y+Lat2 Utilized Transport
   Sodium [extracellular space] + L-Isoleucine [cytosol] + L-Tyrosine [extracellular space] => Sodium [cytosol] + L-Tyrosine [cytosol] + L-Isoleucine [extracellular space]
   Genes: SLC7A6
   Evidence: PMID 14770309, 14770310

910. Y+Lat2 Utilized Transport
   Sodium [extracellular space] + L-Isoleucine [extracellular space] + L-Leucine [cytosol] => Sodium [cytosol] + L-Isoleucine [cytosol] + L-Leucine [extracellular space]
   Genes: SLC7A6
   Evidence: PMID 14770309, 14770310

911. Y+Lat2 Utilized Transport
   Sodium [extracellular space] + L-Isoleucine [cytosol] + L-Leucine [extracellular space] => Sodium [cytosol] + L-Isoleucine [extracellular space] + L-Leucine [cytosol]
   Genes: SLC7A6
   Evidence: PMID 14770309, 14770310

912. Y+Lat2 Utilized Transport
   Sodium [extracellular space] + L-Isoleucine [extracellular space] + L-Proline [cytosol] => Sodium [cytosol] + L-Isoleucine [cytosol] + L-Proline [extracellular space]
   Genes: SLC7A6
   Evidence: PMID 14770309, 14770310

913. Y+Lat2 Utilized Transport
   Sodium [extracellular space] + L-Isoleucine [cytosol] + L-Proline [extracellular space] => Sodium [cytosol] + L-Isoleucine [extracellular space] + L-Proline [cytosol]
   Genes: SLC7A6
   Evidence: PMID 14770309, 14770310

914. Y+Lat2 Utilized Transport
   Sodium [extracellular space] + L-Isoleucine [extracellular space] + L-Valine [cytosol] => Sodium [cytosol] + L-Isoleucine [cytosol] + L-Valine [extracellular space]
   Genes: SLC7A6
   Evidence: PMID 14770309, 14770310

915. Y+Lat2 Utilized Transport
   Sodium [extracellular space] + L-Isoleucine [cytosol] + L-Valine [extracellular space] => Sodium [cytosol] + L-Isoleucine [extracellular space] + L-Valine [cytosol]
   Genes: SLC7A6
   Evidence: PMID 14770309, 14770310

916. Y+Lat2 Utilized Transport
   Sodium [extracellular space] + L-Threonine [cytosol] + L-Isoleucine [extracellular space] => Sodium [cytosol] + L-Threonine [extracellular space] + L-Isoleucine [cytosol]
   Genes: SLC7A6
   Evidence: PMID 14770309, 14770310

917. Y+Lat2 Utilized Transport
   Sodium [extracellular space] + L-Threonine [extracellular space] + L-Isoleucine [cytosol] => Sodium [cytosol] + L-Threonine [cytosol] + L-Isoleucine [extracellular space]
   Genes: SLC7A6
   Evidence: PMID 14770309, 14770310

918. Y+Lat2 Utilized Transport
   Sodium [extracellular space] + L-Lysine [cytosol] + L-Isoleucine [extracellular space] => Sodium [cytosol] + L-Lysine [extracellular space] + L-Isoleucine [cytosol]
   Genes: SLC7A6
   Evidence: PMID 14770309, 14770310

919. Amino Acid-Polyamine-Organocation (Apc) Tcdb:2.A.3.8.15
   L-Lysine [extracellular space] + L-Isoleucine [cytosol] => L-Lysine [cytosol] + L-Isoleucine [extracellular space]
   Genes: SLC7A9
   Evidence: PMID 14770309, 14770310

920. Y+Lat2 Utilized Transport
   Sodium [extracellular space] + Ornithine [cytosol] + L-Isoleucine [extracellular space] => Sodium [cytosol] + L-Isoleucine [cytosol] + Ornithine [extracellular space]
   Genes: SLC7A6
   Evidence: PMID 14770309, 14770310

921. Amino Acid-Polyamine-Organocation (Apc) Tcdb:2.A.3.8.15
   L-Isoleucine [cytosol] + Ornithine [extracellular space] => Ornithine [cytosol] + L-Isoleucine [extracellular space]
   Genes: SLC7A9
   Evidence: PMID 14770309, 14770310

922. Transport of L-Isoleucine by Atb0 Transporter
   2 Sodium [extracellular space] + Chloride [extracellular space] + L-Isoleucine [extracellular space] => 2 Sodium [cytosol] + Chloride [cytosol] + L-Isoleucine [cytosol]
   Genes: SLC6A14
   Evidence: PMID 18195088
   Note: ATB0 is both sodium and chloride coupled, with reaction stoichiometry 2Na+:1cl:1amino acid. The transporter is localted in the intestine, has a broad substrate specificity (both neutral and cationic amino acids), but is not involved in the transport of aspartate, glutamate and proline (PMID:18195088).

923. Iso-Leucine Transport by B0At3
   Sodium [extracellular space] + Chloride [extracellular space] + L-Isoleucine [extracellular space] => Sodium [cytosol] + Chloride [cytosol] + L-Isoleucine [cytosol]
   Genes: SLC6A18 and CLTRN

924. Y+Lat2 Utilized Transport
   Ornithine [cytosol] + L-Lysine [extracellular space] <=> L-Lysine [cytosol] + Ornithine [extracellular space]
   Genes: SLC7A6
   Evidence: PMID 14770309, 14770310

925. Serine/Lysine Na-Dependent Exchange (Ser In)
   Sodium [extracellular space] + L-Serine [extracellular space] + L-Lysine [cytosol] => Sodium [cytosol] + L-Serine [cytosol] + L-Lysine [extracellular space]
   Genes: SLC7A7 and SLC3A1
   Evidence: PMID 14770310
   Note: SAB  see PMID 14770310

926. Transport of L-Lysine  via Sodium Symport
   Sodium [extracellular space] + L-Lysine [extracellular space] => Sodium [cytosol] + L-Lysine [cytosol]
   Genes: SLC6A14 or SLC22A5
   Evidence: PMID 11133652, 12719981

927. Y+Lat2 Utilized Transport
   Sodium [extracellular space] + L-Lysine [cytosol] + L-Methionine [extracellular space] => Sodium [cytosol] + L-Lysine [extracellular space] + L-Methionine [cytosol]
   Genes: SLC7A6
   Evidence: PMID 14770309, 14770310

928. Transport of L-Lysine via Diffusion
   L-Lysine [extracellular space] => L-Lysine [cytosol]
   Genes: SLC7A1 or SLC7A2 or SLC38A4 or SLC7A3
   Evidence: PMID 11342143, 11414754, 11591158, 11891586, 12049641, 1348489, 14770310, 7534987, 8954799

929. Y+Lat2 Utilized Transport
   Sodium [extracellular space] + L-Lysine [cytosol] + L-Tryptophan [extracellular space] => Sodium [cytosol] + L-Lysine [extracellular space] + L-Tryptophan [cytosol]
   Genes: SLC7A6
   Evidence: PMID 14770309, 14770310

930. Amino Acid-Polyamine-Organocation (Apc) Tcdb:2.A.3.8.15
   L-Serine [cytosol] + L-Lysine [extracellular space] => L-Serine [extracellular space] + L-Lysine [cytosol]
   Genes: SLC7A9
   Evidence: PMID 14770309, 14770310

931. Y+Lat2 Utilized Transport
   Sodium [extracellular space] + L-Lysine [cytosol] + L-Phenylalanine [extracellular space] => Sodium [cytosol] + L-Lysine [extracellular space] + L-Phenylalanine [cytosol]
   Genes: SLC7A6
   Evidence: PMID 14770309, 14770310

932. Amino Acid-Polyamine-Organocation (Apc) Tcdb:2.A.3.8.15
   L-Lysine [extracellular space] + L-Methionine [cytosol] => L-Lysine [cytosol] + L-Methionine [extracellular space]
   Genes: SLC7A9
   Evidence: PMID 14770309, 14770310

933. Y+Lat2 Utilized Transport
   Sodium [extracellular space] + L-Lysine [cytosol] + L-Tyrosine [extracellular space] => Sodium [cytosol] + L-Lysine [extracellular space] + L-Tyrosine [cytosol]
   Genes: SLC7A6
   Evidence: PMID 14770309, 14770310

934. Amino Acid-Polyamine-Organocation (Apc) Tcdb:2.A.3.8.15
   L-Lysine [extracellular space] + L-Tryptophan [cytosol] => L-Lysine [cytosol] + L-Tryptophan [extracellular space]
   Genes: SLC7A9
   Evidence: PMID 14770309, 14770310

935. Y+Lat2 Utilized Transport
   Sodium [extracellular space] + L-Lysine [cytosol] + L-Leucine [extracellular space] => Sodium [cytosol] + L-Lysine [extracellular space] + L-Leucine [cytosol]
   Genes: SLC7A6
   Evidence: PMID 14770309, 14770310

936. Y+Lat2 Utilized Transport
   Sodium [extracellular space] + L-Serine [extracellular space] + L-Leucine [cytosol] => Sodium [cytosol] + L-Serine [cytosol] + L-Leucine [extracellular space]
   Genes: SLC7A6
   Evidence: PMID 14770309, 14770310

937. Y+Lat2 Utilized Transport
   Sodium [extracellular space] + L-Serine [cytosol] + L-Leucine [extracellular space] => Sodium [cytosol] + L-Serine [extracellular space] + L-Leucine [cytosol]
   Genes: SLC7A6
   Evidence: PMID 14770309, 14770310

938. Y+Lat2 Utilized Transport
   Sodium [extracellular space] + L-Leucine [cytosol] + L-Methionine [extracellular space] => Sodium [cytosol] + L-Methionine [cytosol] + L-Leucine [extracellular space]
   Genes: SLC7A6
   Evidence: PMID 14770309, 14770310

939. Y+Lat2 Utilized Transport
   Sodium [extracellular space] + L-Methionine [cytosol] + L-Leucine [extracellular space] => Sodium [cytosol] + L-Leucine [cytosol] + L-Methionine [extracellular space]
   Genes: SLC7A6
   Evidence: PMID 14770309, 14770310

940. Y+Lat2 Utilized Transport
   Sodium [extracellular space] + L-Leucine [cytosol] + L-Tryptophan [extracellular space] => Sodium [cytosol] + L-Leucine [extracellular space] + L-Tryptophan [cytosol]
   Genes: SLC7A6
   Evidence: PMID 14770309, 14770310

941. Y+Lat2 Utilized Transport
   Sodium [extracellular space] + L-Leucine [extracellular space] + L-Tryptophan [cytosol] => Sodium [cytosol] + L-Leucine [cytosol] + L-Tryptophan [extracellular space]
   Genes: SLC7A6
   Evidence: PMID 14770309, 14770310

942. Y+Lat2 Utilized Transport
   Sodium [extracellular space] + L-Leucine [cytosol] + L-Phenylalanine [extracellular space] => Sodium [cytosol] + L-Leucine [extracellular space] + L-Phenylalanine [cytosol]
   Genes: SLC7A6
   Evidence: PMID 14770309, 14770310

943. Y+Lat2 Utilized Transport
   Sodium [extracellular space] + L-Leucine [extracellular space] + L-Phenylalanine [cytosol] => Sodium [cytosol] + L-Leucine [cytosol] + L-Phenylalanine [extracellular space]
   Genes: SLC7A6
   Evidence: PMID 14770309, 14770310

944. Y+Lat2 Utilized Transport
   Sodium [extracellular space] + L-Leucine [cytosol] + L-Tyrosine [extracellular space] => Sodium [cytosol] + L-Tyrosine [cytosol] + L-Leucine [extracellular space]
   Genes: SLC7A6
   Evidence: PMID 14770309, 14770310

945. Y+Lat2 Utilized Transport
   Sodium [extracellular space] + L-Tyrosine [cytosol] + L-Leucine [extracellular space] => Sodium [cytosol] + L-Leucine [cytosol] + L-Tyrosine [extracellular space]
   Genes: SLC7A6
   Evidence: PMID 14770309, 14770310

946. Y+Lat2 Utilized Transport
   Sodium [extracellular space] + L-Leucine [cytosol] + L-Proline [extracellular space] => Sodium [cytosol] + L-Leucine [extracellular space] + L-Proline [cytosol]
   Genes: SLC7A6
   Evidence: PMID 14770309, 14770310

947. Y+Lat2 Utilized Transport
   Sodium [extracellular space] + L-Leucine [extracellular space] + L-Proline [cytosol] => Sodium [cytosol] + L-Leucine [cytosol] + L-Proline [extracellular space]
   Genes: SLC7A6
   Evidence: PMID 14770309, 14770310

948. Y+Lat2 Utilized Transport
   Sodium [extracellular space] + L-Leucine [cytosol] + L-Valine [extracellular space] => Sodium [cytosol] + L-Leucine [extracellular space] + L-Valine [cytosol]
   Genes: SLC7A6
   Evidence: PMID 14770309, 14770310

949. Y+Lat2 Utilized Transport
   Sodium [extracellular space] + L-Leucine [extracellular space] + L-Valine [cytosol] => Sodium [cytosol] + L-Leucine [cytosol] + L-Valine [extracellular space]
   Genes: SLC7A6
   Evidence: PMID 14770309, 14770310

950. Y+Lat2 Utilized Transport
   Sodium [extracellular space] + L-Threonine [extracellular space] + L-Leucine [cytosol] => Sodium [cytosol] + L-Threonine [cytosol] + L-Leucine [extracellular space]
   Genes: SLC7A6
   Evidence: PMID 14770309, 14770310

951. Y+Lat2 Utilized Transport
   Sodium [extracellular space] + L-Threonine [cytosol] + L-Leucine [extracellular space] => Sodium [cytosol] + L-Threonine [extracellular space] + L-Leucine [cytosol]
   Genes: SLC7A6
   Evidence: PMID 14770309, 14770310

952. Amino Acid-Polyamine-Organocation (Apc) Tcdb:2.A.3.8.15
   L-Lysine [extracellular space] + L-Leucine [cytosol] => L-Lysine [cytosol] + L-Leucine [extracellular space]
   Genes: SLC7A9
   Evidence: PMID 14770309, 14770310

953. Y+Lat2 Utilized Transport
   Sodium [extracellular space] + Ornithine [cytosol] + L-Leucine [extracellular space] => Sodium [cytosol] + L-Leucine [cytosol] + Ornithine [extracellular space]
   Genes: SLC7A6
   Evidence: PMID 14770309, 14770310

954. Transport of 3, 4-Dihydroxy-L-Phenylalanine by Lat1 in Association with 4F2Hc, Across the Apical Surface of the Membranes
   L-Dopa [extracellular space] + L-Leucine [cytosol] => L-Dopa [cytosol] + L-Leucine [extracellular space]
   Genes: SLC7A5 and SLC3A2
   Evidence: PMID 19035290, 12634921, 11901210, 10958334
   Note: leucine is the only amino acid tested for efflux. Expressed in ovary, placenta, brain, spleen, testis, activated lymphocytes and some tumor cells. Functions as a antiport transport system (DOI 10.1016/j.cell.2009.01.02), requires heterodimerization with glycoprotein CD98 (Pflugers Arch-Eur J Physiol (2000) 440:503-512, DOI 10.1007/s004240000274, PMID: 10958334).

955. Transport of L-Leucine by Atb0 Transporter
   2 Sodium [extracellular space] + Chloride [extracellular space] + L-Leucine [extracellular space] => 2 Sodium [cytosol] + Chloride [cytosol] + L-Leucine [cytosol]
   Genes: SLC6A14
   Evidence: PMID 18195088
   Note: ATB0 is both sodium and chloride coupled, with reaction stoichiometry 2Na+:1cl:1amino acid. The transporter is localted in the intestine, has a broad substrate specificity (both neutral and cationic amino acids), but is not involved in the transport of aspartate, glutamate and proline (PMID:18195088).

956. Transport of L-Cystine in Exchange of L-Leucine by B0, +At Transporter
   L-Cystine [extracellular space] + L-Leucine [cytosol] => L-Cystine [cytosol] + L-Leucine [extracellular space]
   Genes: SLC7A9 and SLC3A1
   Evidence: PMID 10958334, 19184091, 18195088, 11546643
   Note: sodium independant antiport transport system, exchanges di-basic amino acids into the cells and neutral amino acids out of the cell. Located on the apical surfaces of transporting epithelia. Cellular localization being small intestine, kidney (proximal tubule), lung, placenta, brain and thymus. Requires the heterodimerization with rBAT glycoprotein. (PMID: 10958334).

957. Transport of L-Kynurenine
   L-Leucine [cytosol] + L-Kynurenine [extracellular space] <=> L-Kynurenine [cytosol] + L-Leucine [extracellular space]
   Genes: SLC43A1

958. Transport of L-Kynurenine
   L-Kynurenine [extracellular space] <=> L-Kynurenine [cytosol]
   Genes: SLC43A1 or SLC43A2

959. Transport of L-Kynurenine
   L-Phenylalanine [cytosol] + L-Kynurenine [extracellular space] <=> L-Kynurenine [cytosol] + L-Phenylalanine [extracellular space]
   Genes: SLC7A8

960. Transport of L-Phenylalanine  via Sodium Symport
   Sodium [extracellular space] + L-Phenylalanine [extracellular space] => Sodium [cytosol] + L-Phenylalanine [cytosol]
   Genes: (SLC38A2) or (SLC7A3) or (SLC6A14) or (SLC7A2) or (SLC38A1) or (SLC7A1) or (SLC38A4) or ((SLC6A19) and (CLTRN or ACE2))
   Evidence: PMID 10747860, 10891391, 10930503, 11325958, 11342143, 11414754, 11591158, 11891586, 12049641, 1348489, 14770310, 7534987, 8954799

961. Amino Acid-Polyamine-Organocation (Apc) Tcdb:2.A.3.8.1
   L-Serine [extracellular space] + L-Phenylalanine [cytosol] <=> L-Serine [cytosol] + L-Phenylalanine [extracellular space]
   Genes: SLC7A5
   Evidence: PMID 14770309, 14770310

962. Amino Acid-Polyamine-Organocation (Apc) Tcdb:2.A.3.8.1
   L-Methionine [extracellular space] + L-Phenylalanine [cytosol] <=> L-Methionine [cytosol] + L-Phenylalanine [extracellular space]
   Genes: SLC7A5
   Evidence: PMID 14770309, 14770310

963. Amino Acid-Polyamine-Organocation (Apc) Tcdb:2.A.3.8.1
   L-Tryptophan [cytosol] + L-Methionine [extracellular space] <=> L-Methionine [cytosol] + L-Tryptophan [extracellular space]
   Genes: SLC7A5
   Evidence: PMID 14770309, 14770310

964. Amino Acid-Polyamine-Organocation (Apc) Tcdb:2.A.3.8.1
   L-Tyrosine [cytosol] + L-Methionine [extracellular space] <=> L-Methionine [cytosol] + L-Tyrosine [extracellular space]
   Genes: SLC7A5
   Evidence: PMID 14770309, 14770310

965. Amino Acid-Polyamine-Organocation (Apc) Tcdb:2.A.3.8.1
   L-Methionine [extracellular space] + L-Valine [cytosol] <=> L-Methionine [cytosol] + L-Valine [extracellular space]
   Genes: SLC7A5
   Evidence: PMID 14770309, 14770310

966. Amino Acid-Polyamine-Organocation (Apc) Tcdb:2.A.3.8.1
   L-Threonine [cytosol] + L-Methionine [extracellular space] <=> L-Threonine [extracellular space] + L-Methionine [cytosol]
   Genes: SLC7A5
   Evidence: PMID 14770309, 14770310

967. Y+Lat2 Utilized Transport
   Sodium [extracellular space] + L-Serine [extracellular space] + L-Methionine [cytosol] => Sodium [cytosol] + L-Serine [cytosol] + L-Methionine [extracellular space]
   Genes: SLC7A6
   Evidence: PMID 14770309, 14770310

968. L-Methionine Transport in via Sodium Symport
   Sodium [extracellular space] + L-Methionine [extracellular space] => Sodium [cytosol] + L-Methionine [cytosol]
   Genes: SLC38A1 or SLC6A14 or SLC38A2 or SLC22A5 or (SLC6A19 and CLTRN) or (SLC6A19 and ACE2)
   Evidence: PMID 10747860, 10891391, 10930503, 11325958

969. Y+Lat2 Utilized Transport
   Sodium [extracellular space] + L-Methionine [cytosol] + L-Tryptophan [extracellular space] => Sodium [cytosol] + L-Tryptophan [cytosol] + L-Methionine [extracellular space]
   Genes: SLC7A6
   Evidence: PMID 14770309, 14770310

970. Y+Lat2 Utilized Transport
   Sodium [extracellular space] + L-Serine [cytosol] + L-Methionine [extracellular space] => Sodium [cytosol] + L-Serine [extracellular space] + L-Methionine [cytosol]
   Genes: SLC7A6
   Evidence: PMID 14770309, 14770310

971. Y+Lat2 Utilized Transport
   Sodium [extracellular space] + L-Methionine [cytosol] + L-Phenylalanine [extracellular space] => Sodium [cytosol] + L-Methionine [extracellular space] + L-Phenylalanine [cytosol]
   Genes: SLC7A6
   Evidence: PMID 14770309, 14770310

972. Y+Lat2 Utilized Transport
   Sodium [extracellular space] + L-Tryptophan [cytosol] + L-Methionine [extracellular space] => Sodium [cytosol] + L-Methionine [cytosol] + L-Tryptophan [extracellular space]
   Genes: SLC7A6
   Evidence: PMID 14770309, 14770310

973. Y+Lat2 Utilized Transport
   Sodium [extracellular space] + L-Methionine [cytosol] + L-Tyrosine [extracellular space] => Sodium [cytosol] + L-Tyrosine [cytosol] + L-Methionine [extracellular space]
   Genes: SLC7A6
   Evidence: PMID 14770309, 14770310

974. Y+Lat2 Utilized Transport
   Sodium [extracellular space] + L-Methionine [extracellular space] + L-Phenylalanine [cytosol] => Sodium [cytosol] + L-Methionine [cytosol] + L-Phenylalanine [extracellular space]
   Genes: SLC7A6
   Evidence: PMID 14770309, 14770310

975. Y+Lat2 Utilized Transport
   Sodium [extracellular space] + L-Methionine [cytosol] + L-Proline [extracellular space] => Sodium [cytosol] + L-Methionine [extracellular space] + L-Proline [cytosol]
   Genes: SLC7A6
   Evidence: PMID 14770309, 14770310

976. Y+Lat2 Utilized Transport
   Sodium [extracellular space] + L-Tyrosine [cytosol] + L-Methionine [extracellular space] => Sodium [cytosol] + L-Methionine [cytosol] + L-Tyrosine [extracellular space]
   Genes: SLC7A6
   Evidence: PMID 14770309, 14770310

977. Y+Lat2 Utilized Transport
   Sodium [extracellular space] + L-Methionine [cytosol] + L-Valine [extracellular space] => Sodium [cytosol] + L-Methionine [extracellular space] + L-Valine [cytosol]
   Genes: SLC7A6
   Evidence: PMID 14770309, 14770310

978. Y+Lat2 Utilized Transport
   Sodium [extracellular space] + L-Methionine [extracellular space] + L-Proline [cytosol] => Sodium [cytosol] + L-Methionine [cytosol] + L-Proline [extracellular space]
   Genes: SLC7A6
   Evidence: PMID 14770309, 14770310

979. Y+Lat2 Utilized Transport
   Sodium [extracellular space] + L-Threonine [extracellular space] + L-Methionine [cytosol] => Sodium [cytosol] + L-Threonine [cytosol] + L-Methionine [extracellular space]
   Genes: SLC7A6
   Evidence: PMID 14770309, 14770310

980. Y+Lat2 Utilized Transport
   Sodium [extracellular space] + L-Methionine [extracellular space] + L-Valine [cytosol] => Sodium [cytosol] + L-Methionine [cytosol] + L-Valine [extracellular space]
   Genes: SLC7A6
   Evidence: PMID 14770309, 14770310

981. Amino Acid-Polyamine-Organocation (Apc) Tcdb:2.A.3.8.15
   L-Methionine [cytosol] + Ornithine [extracellular space] => Ornithine [cytosol] + L-Methionine [extracellular space]
   Genes: SLC7A9
   Evidence: PMID 14770309, 14770310

982. Y+Lat2 Utilized Transport
   Sodium [extracellular space] + L-Threonine [cytosol] + L-Methionine [extracellular space] => Sodium [cytosol] + L-Threonine [extracellular space] + L-Methionine [cytosol]
   Genes: SLC7A6
   Evidence: PMID 14770309, 14770310

983. L-Serine/L-Threonine Na-Dependent Exchange (Thr-L In)
   Sodium [extracellular space] + L-Serine [cytosol] + L-Threonine [extracellular space] => Sodium [cytosol] + L-Serine [extracellular space] + L-Threonine [cytosol]
   Genes: SLC1A4 or SLC1A5
   Evidence: PMID 14530974
   Note: SAB  see Kanai and Hediger 2004 (2003), PMID 14530974

984. L-Serine via Sodium Symport
   Sodium [extracellular space] + L-Serine [extracellular space] => Sodium [cytosol] + L-Serine [cytosol]
   Genes: SLC38A1 or SLC6A14 or SLC38A2 or SLC38A4 or (SLC6A19 and CLTRN) or (SLC6A19 and ACE2)
   Evidence: PMID 10747860, 10891391, 10930503, 11325958, 11342143, 11414754

985. L-Cystine/Glycine Exchanger (Cystine In)
   L-Serine [cytosol] + L-Cystine [extracellular space] => L-Serine [extracellular space] + L-Cystine [cytosol]
   Genes: SLC3A1 and SLC7A9
   Evidence: PMID 14770310
   Note: SAB  see PMID 14770310

986. L-Serine/L-Threonine Na-Dependent Exchange (Ser-L In)
   Sodium [extracellular space] + L-Serine [extracellular space] + L-Threonine [cytosol] => Sodium [cytosol] + L-Serine [cytosol] + L-Threonine [extracellular space]
   Genes: SLC1A4 or SLC1A5
   Evidence: PMID 14530974
   Note: SAB  see Kanai and Hediger 2004 (2003), PMID 14530974

987. Serine Transport (Na, H Coupled)
   Proton [cytosol] + 2 Sodium [extracellular space] + L-Serine [extracellular space] <=> Proton [extracellular space] + 2 Sodium [cytosol] + L-Serine [cytosol]
   Genes: SLC38A5
   Evidence: PMID 12845534
   Note: SAB based on PMID 12845534

988. Amino Acid-Polyamine-Organocation (Apc) Tcdb:2.A.3.8.1
   L-Serine [extracellular space] + L-Tryptophan [cytosol] <=> L-Serine [cytosol] + L-Tryptophan [extracellular space]
   Genes: SLC7A5
   Evidence: PMID 14770309, 14770310

989. Amino Acid-Polyamine-Organocation (Apc) Tcdb:2.A.3.8.1
   L-Serine [extracellular space] + L-Tyrosine [cytosol] <=> L-Serine [cytosol] + L-Tyrosine [extracellular space]
   Genes: SLC7A5
   Evidence: PMID 14770309, 14770310

990. Amino Acid-Polyamine-Organocation (Apc) Tcdb:2.A.3.8.1
   L-Serine [extracellular space] + L-Valine [cytosol] <=> L-Serine [cytosol] + L-Valine [extracellular space]
   Genes: SLC7A5
   Evidence: PMID 14770309, 14770310

991. Amino Acid-Polyamine-Organocation (Apc) Tcdb:2.A.3.8.1
   L-Serine [extracellular space] + L-Threonine [cytosol] <=> L-Serine [cytosol] + L-Threonine [extracellular space]
   Genes: SLC7A5
   Evidence: PMID 14770309, 14770310

992. Y+Lat2 Utilized Transport
   Sodium [extracellular space] + L-Serine [cytosol] + L-Tryptophan [extracellular space] => Sodium [cytosol] + L-Serine [extracellular space] + L-Tryptophan [cytosol]
   Genes: SLC7A6
   Evidence: PMID 14770309, 14770310

993. Y+Lat2 Utilized Transport
   Sodium [extracellular space] + L-Serine [extracellular space] + L-Tryptophan [cytosol] => Sodium [cytosol] + L-Serine [cytosol] + L-Tryptophan [extracellular space]
   Genes: SLC7A6
   Evidence: PMID 14770309, 14770310

994. Y+Lat2 Utilized Transport
   Sodium [extracellular space] + L-Serine [cytosol] + L-Phenylalanine [extracellular space] => Sodium [cytosol] + L-Serine [extracellular space] + L-Phenylalanine [cytosol]
   Genes: SLC7A6
   Evidence: PMID 14770309, 14770310

995. Amino Acid-Polyamine-Organocation (Apc) Tcdb:2.A.3.8.1
   L-Phenylalanine [cytosol] + L-Tryptophan [extracellular space] <=> L-Tryptophan [cytosol] + L-Phenylalanine [extracellular space]
   Genes: SLC7A5
   Evidence: PMID 14770309, 14770310

996. Amino Acid-Polyamine-Organocation (Apc) Tcdb:2.A.3.8.1
   L-Tyrosine [cytosol] + L-Phenylalanine [extracellular space] <=> L-Phenylalanine [cytosol] + L-Tyrosine [extracellular space]
   Genes: SLC7A5
   Evidence: PMID 14770309, 14770310

997. Amino Acid-Polyamine-Organocation (Apc) Tcdb:2.A.3.8.1
   L-Phenylalanine [extracellular space] + L-Proline [cytosol] <=> L-Phenylalanine [cytosol] + L-Proline [extracellular space]
   Genes: SLC7A5
   Evidence: PMID 14770309, 14770310

998. Amino Acid-Polyamine-Organocation (Apc) Tcdb:2.A.3.8.1
   L-Phenylalanine [extracellular space] + L-Valine [cytosol] <=> L-Phenylalanine [cytosol] + L-Valine [extracellular space]
   Genes: SLC7A5
   Evidence: PMID 14770309, 14770310

999. Amino Acid-Polyamine-Organocation (Apc) Tcdb:2.A.3.8.1
   L-Threonine [cytosol] + L-Phenylalanine [extracellular space] <=> L-Threonine [extracellular space] + L-Phenylalanine [cytosol]
   Genes: SLC7A5
   Evidence: PMID 14770309, 14770310

Subsystem: Transport, extracellular